# Phosphatidylethanolamine Biosynthesis PE(16:1(9Z)/18:3(6Z,9Z,12Z)) (SMP0015180, PW016052)

Organism: Homo sapiens
Category: Metabolite Pathway / Metabolic

## Reactions and transport
1. Ethanolamine + Adenosine triphosphate => Adenosine diphosphate + Hydrogen Ion + O-Phosphoethanolamine; enzyme: Choline kinase alpha (CHKA); EC 2.7.1.82
2. Cytidine triphosphate + O-Phosphoethanolamine => CDP-Ethanolamine + Pyrophosphate; enzyme: Ethanolamine-phosphate cytidylyltransferase (PCYT2); EC 2.7.7.14
3. CDP-Ethanolamine + DG(16:1(9Z)/18:3(6Z,9Z,12Z)/0:0) => Cytidine monophosphate + PE(16:1(9Z)/18:3(6Z,9Z,12Z)); enzyme: Choline/ethanolaminephosphotransferase 1 (CEPT1)
4. PC(16:1(9Z)/18:3(6Z,9Z,12Z)) + L-Serine => Choline + PS(16:1(9Z)/18:3(6Z,9Z,12Z)); enzyme: Phosphatidylserine synthase 1 (PTDSS1); EC 2.7.8.-
5. PS(16:1(9Z)/18:3(6Z,9Z,12Z)) => Carbon dioxide + PE(16:1(9Z)/18:3(6Z,9Z,12Z)); enzyme: Phosphatidylserine decarboxylase proenzyme (PISD)

## Linked pathways
Phosphatidylcholine Biosynthesis via PC(16:1(9Z)/18:3(6Z,9Z,12Z))

## Proteins
Phosphatidylserine synthase 1 (PTDSS1, P48651); Phosphatidylserine decarboxylase proenzyme (PISD, Q9UG56); Ethanolamine-phosphate cytidylyltransferase (PCYT2, Q99447); Choline/ethanolaminephosphotransferase 1 (CEPT1, Q9Y6K0); Choline kinase alpha (CHKA, P35790)

## Metabolites
Adenosine diphosphate; Adenosine triphosphate; CDP-Ethanolamine; Carbon dioxide; Choline; Cytidine monophosphate; Cytidine triphosphate; DG(16:1(9Z)/18:3(6Z,9Z,12Z)/0:0); Ethanolamine; Hydrogen Ion; L-Serine; O-Phosphoethanolamine; PC(16:1(9Z)/18:3(6Z,9Z,12Z)); PE(16:1(9Z)/18:3(6Z,9Z,12Z)); PS(16:1(9Z)/18:3(6Z,9Z,12Z)); Pyrophosphate

## Summary
Phosphatidylethanolamines (PE) are a class of phospholipids that incorporate a phosphoric acid headgroup into a diacylglycerol backbone. They are the second most abundant phospholipid in eukaryotic cell membranes, and contrary to phosphatidylcholine, it is concentrated with phosphatidylserine in the cell membrane's inner leaflet. In Homo sapiens, there exist two phosphatidylethanolamine biosynthesis pathways. In the visualization, all enzymes that are dark green in colour are membrane-localized. The first pathway synthesizes phosphatidylethanolamine from ethanolamine via the Kennedy pathway. First, the cytosol-localized enzyme choline/ethanolamine kinase catalyzes the conversion of choline into phosphocholine. Second, choline-phosphate cytidylyltransferase, localized to the endoplasmic reticulum membrane, catalyzes the conversion of phosphocholine to CDP-choline. Last, choline/ethanolaminephosphotransferase catalyzes phosphatidylcholine biosynthesis from CDP-choline. It requires either magnesium or manganese ions as cofactors. Phosphatidylethanolamine is also synthesized from phosphatidylserine at the mitochondrial inner membrane by phosphatidylserine decarboxylase. Phosphatidylserine, itself, is synthesized using a base-exchange reaction with phosphatidylcholine. This reaction is catalyzed by phosphatidylserine synthase which is located in the endoplasmic reticulum membrane.

## References
PMID 22791820, PMID 10893425, PMID 19915674, PMID 1618328, PMID 16554811, PMID 15489334, PMID 9083101, PMID 14702039